Cardiolipin Biosynthesis CL(a-13:0/i-15:0/i-17:0/i-24:0)[rac] (SMP0508205)

Organism: Mus musculus
Category: Metabolite Pathway / Metabolic

Summary
Cardiolipin (CL) is an important component of the inner mitochondrial membrane where it constitutes about 20% of the total lipid composition. It is essential for the optimal function of numerous enzymes that are involved in mitochondrial energy metabolism (Wikipedia). Cardiolipin biosynthesis occurs mainly in the mitochondria, but there also exists an alternative synthesis route for CDP-diacylglycerol that takes place in the endoplasmic reticulum. This second route may supplement this pathway. All membrane-localized enzymes are coloured dark green in the image. First, dihydroxyacetone phosphate (or glycerone phosphate) from glycolysis is used by the cytosolic enzyme glycerol-3-phosphate dehydrogenase [NAD(+)] to synthesize sn-glycerol 3-phosphate. Second, the mitochondrial outer membrane enzyme glycerol-3-phosphate acyltransferase esterifies an acyl-group to the sn-1 position of sn-glycerol 3-phosphate to form 1-acyl-sn-glycerol 3-phosphate (lysophosphatidic acid or LPA). Third, the enzyme 1-acyl-sn-glycerol-3-phosphate acyltransferase converts LPA into phosphatidic acid (PA or 1,2-diacyl-sn-glycerol 3-phosphate) by esterifying an acyl-group to the sn-2 position of the glycerol backbone. PA is then transferred to the inner mitochondrial membrane to continue cardiolipin synthesis. Fourth, magnesium-dependent phosphatidate cytidylyltransferase catalyzes the conversion of PA into CDP-diacylglycerol. Fifth, CDP-diacylglycerol--glycerol-3-phosphate 3-phosphatidyltransferase synthesizes phosphatidylglycerophosphate (PGP). Sixth, phosphatidylglycerophosphatase and protein-tyrosine phosphatase dephosphorylates PGP to form phosphatidylglycerol (PG). Last, cardiolipin synthase catalyzes the synthesis of cardiolipin by transferring a phosphatidyl group from a second CDP-diacylglycerol to PG. It requires a divalent metal cation cofactor.

Reactions among these elements
1. Dihydroxyacetone phosphate + NADH => Glycerol 3-phosphate + NAD; catalysed by Glycerol-3-phosphate dehydrogenase [NAD(+)], cytoplasmic (Gpd1)
2. Anteisotridecanoyl-CoA + Glycerol 3-phosphate => Coenzyme A + LysoPA(a-13:0/0:0); catalysed by Glycerol-3-phosphate acyltransferase
3. LysoPA(a-13:0/0:0) + Isopentadecanoyl-CoA => PA(a-13:0/i-15:0) + Coenzyme A; catalysed by 1-Acyl-sn-glycerol-3-phosphate acyltransferase epsilon
4. Cytidine triphosphate + PA(a-13:0/i-15:0) => Pyrophosphate + CDP-DG(a-13:0/i-15:0); catalysed by Phosphatidate cytidylyltransferase 2
5. CDP-DG(a-13:0/i-15:0) + Glycerol 3-phosphate => PGP(a-13:0/i-15:0) + Cytidine monophosphate; catalysed by CDP-diacylglycerol--glycerol-3-phosphate 3-phosphatidyltransferase, mitochondrial

Proteins
Glycerol-3-phosphate dehydrogenase [NAD(+)], cytoplasmic (Gpd1, P13707); Glycerol-3-phosphate dehydrogenase [NAD(+)], cytoplasmic (Gpd1, Q5DTS5); 1-Acyl-sn-glycerol-3-phosphate acyltransferase epsilon (Agpat5, Q9D1E8); 1-acyl-sn-glycerol-3-phosphate acyltransferase epsilon (Agpat5, Q8CGN6); Phosphatidate cytidylyltransferase 2 (Cds2, Q99L43); Phosphatidate cytidylyltransferase 2 (Cds2, Q6NSU1); CDP-diacylglycerol--glycerol-3-phosphate 3-phosphatidyltransferase, mitochondrial (Pgs1, Q8BHF7); CDP-diacylglycerol--glycerol-3-phosphate 3-phosphatidyltransferase, mitochondrial (Pgs1, Q8R4R7); Phosphatidylglycerophosphatase and protein-tyrosine phosphatase 1 (Ptpmt1, Q66GT5); Phosphatidylglycerophosphatase and protein-tyrosine phosphatase 1 (Ptpmt1, Q9D622); Glycerol-3-phosphate acyltransferase; Cardiolipin synthase

Genes in the diagram
Gpam, Crls1

Metabolites
Anteisotridecanoyl-CoA; CDP-DG(a-13:0/i-15:0); CDP-DG(i-17:0/i-24:0); Coenzyme A; Cytidine monophosphate; Cytidine triphosphate; Dihydroxyacetone phosphate; Glycerol 3-phosphate; Hydrogen Ion; Isopentadecanoyl-CoA; LysoPA(a-13:0/0:0); NAD; NADH; PA(a-13:0/i-15:0); PG(16:0/16:0); PGP(a-13:0/i-15:0); Phosphate; Pyrophosphate; Water

References
PMID 3027100, PMID 3755721, PMID 3015943, PMID 1721057, PMID 16682971, PMID 16141072